Pathway: Glycerophospholipid metabolism - Labrenzia sp. VG12
KEGG pathway labr00564
Organism: Labrenzia sp. VG12 (Prokaryotes > Bacteria > Alphaproteobacteria > Labrenzia)
Genes are placed on KEGG's reference pathway by orthology. The organism may not use every step.
Class: Metabolism > Lipid metabolism

Phosphatidylcholine (PC) biosynthesis, PE => PC (module M00091, complete in this genome)
Step 1: Phosphatidylethanolamine => Phosphatidyl-N-methylethanolamine. S-Adenosyl-L-methionine + Phosphatidylethanolamine <=> S-Adenosyl-L-homocysteine + Phosphatidyl-N-methylethanolamine (R02056, EC 2.1.1.17). Catalysed by phosphatidylethanolamine/phosphatidyl-N-methylethanolamine N-methyltransferase: CHH27_21490, CHH27_14440.
Step 2: Phosphatidyl-N-methylethanolamine => Phosphatidyl-N-dimethylethanolamine. S-Adenosyl-L-methionine + Phosphatidyl-N-methylethanolamine <=> S-Adenosyl-L-homocysteine + Phosphatidyl-N-dimethylethanolamine (R03424, EC 2.1.1.71). Catalysed by phosphatidylethanolamine/phosphatidyl-N-methylethanolamine N-methyltransferase: CHH27_21490, CHH27_14440.
Step 3: Phosphatidyl-N-dimethylethanolamine => Phosphatidylcholine. S-Adenosyl-L-methionine + Phosphatidyl-N-dimethylethanolamine <=> S-Adenosyl-L-homocysteine + Phosphatidylcholine (R01320, EC 2.1.1.71). Catalysed by phosphatidylethanolamine/phosphatidyl-N-methylethanolamine N-methyltransferase: CHH27_21490, CHH27_14440.

Phosphatidylethanolamine (PE) biosynthesis, PA => PS => PE (module M00093, complete in this genome)
Step 1: Phosphatidate => CDP-diacylglycerol. CTP + Phosphatidate <=> Diphosphate + CDP-diacylglycerol (R01799, EC 2.7.7.41). Catalysed by phosphatidate cytidylyltransferase: CHH27_06775.
Step 2: CDP-diacylglycerol => Phosphatidylserine. CDP-diacylglycerol + L-Serine <=> CMP + Phosphatidylserine (R01800, EC 2.7.8.8). Catalysed by CDP-diacylglycerol---serine O-phosphatidyltransferase: CHH27_02930.
Step 3: Phosphatidylserine => Phosphatidylethanolamine. Phosphatidylserine <=> Phosphatidylethanolamine + CO2 (R02055, EC 4.1.1.65). Catalysed by phosphatidylserine decarboxylase: CHH27_02925, CHH27_00570.

Further reactions
1,2-Diacyl-sn-glycerol => Phosphatidate. ATP + 1,2-Diacyl-sn-glycerol <=> ADP + Phosphatidate (R02240, EC 2.7.1.107). Catalysed by diacylglycerol kinase (ATP): CHH27_25685.
1,2-Diacyl-sn-glycerol => Diacylglycerylhomoserine. 1,2-Diacyl-sn-glycerol + S-Adenosyl-L-methionine <=> Diacylglycerylhomoserine + 5'-Methylthioadenosine (R09072). Catalysed by S-adenosylmethionine-diacylglycerol 3-amino-3-carboxypropyl transferase: CHH27_26145.
Diacylglycerylhomoserine => Diacylglyceryl-N,N,N-trimethylhomoserine. Diacylglycerylhomoserine + 3 S-Adenosyl-L-methionine <=> Diacylglyceryl-N,N,N-trimethylhomoserine + 3 S-Adenosyl-L-homocysteine (R09073). Catalysed by S-adenosylmethionine-diacylgycerolhomoserine-N-methlytransferase: CHH27_26150.
sn-Glycero-3-phosphocholine => sn-Glycerol 3-phosphate + Choline. sn-Glycero-3-phosphocholine + H2O <=> Choline + sn-Glycerol 3-phosphate (R01030, EC 3.1.4.46). Catalysed by glycerophosphoryl diester phosphodiesterase: CHH27_09650, CHH27_17680, CHH27_22465, CHH27_02345, CHH27_04110.
sn-Glycerol 3-phosphate <=> Glycerone phosphate. sn-Glycerol 3-phosphate + NAD+ <=> Glycerone phosphate + NADH + H+ (R00842, EC 1.1.1.94). Catalysed by glycerol-3-phosphate dehydrogenase (NAD(P)+): CHH27_17475.
1-Acyl-sn-glycerol 3-phosphate => Phosphatidate. Phosphatidate + CoA <=> 1-Acyl-sn-glycerol 3-phosphate + Acyl-CoA (R02241, EC 2.3.1.51). Catalysed by 1-acyl-sn-glycerol-3-phosphate acyltransferase: CHH27_19170.
sn-Glycerol 3-phosphate <=> Glycerone phosphate. sn-Glycerol 3-phosphate + NADP+ <=> Glycerone phosphate + NADPH + H+ (R00844, EC 1.1.1.94). Catalysed by glycerol-3-phosphate dehydrogenase (NAD(P)+): CHH27_17475.
sn-Glycerol 3-phosphate <=> Glycerone phosphate. sn-Glycerol 3-phosphate + FAD <=> Glycerone phosphate + FADH2 (R00848, EC 1.1.5.3). Catalysed by glycerol-3-phosphate dehydrogenase: CHH27_15635, CHH27_17095.
sn-Glycerol 3-phosphate => 1-Acyl-sn-glycerol 3-phosphate. Acyl phosphate + sn-Glycerol 3-phosphate <=> 1-Acyl-sn-glycerol 3-phosphate + Orthophosphate (R12241, EC 2.3.1.275). Catalysed by acyl phosphate:glycerol-3-phosphate acyltransferase: CHH27_03510.
sn-Glycero-3-phosphoethanolamine => Ethanolamine + sn-Glycerol 3-phosphate. sn-Glycero-3-phosphoethanolamine + H2O <=> Ethanolamine + sn-Glycerol 3-phosphate (R01470, EC 3.1.4.46). Catalysed by glycerophosphoryl diester phosphodiesterase: CHH27_09650, CHH27_17680, CHH27_22465, CHH27_02345, CHH27_04110.
2-Acyl-sn-glycero-3-phosphoethanolamine => Phosphatidylethanolamine. Acyl-[acyl-carrier protein] + 2-Acyl-sn-glycero-3-phosphoethanolamine <=> Acyl-carrier protein + Phosphatidylethanolamine (R04864, EC 2.3.1.40). Catalysed by acyl-[acyl-carrier-protein]-phospholipid O-acyltransferase / long-chain-fatty-acid--[acyl-carrier-protein] ligase: CHH27_07295.
CDP-diacylglycerol => Phosphatidylglycerophosphate. CDP-diacylglycerol + sn-Glycerol 3-phosphate <=> CMP + Phosphatidylglycerophosphate (R01801, EC 2.7.8.5). Catalysed by CDP-diacylglycerol---glycerol-3-phosphate 3-phosphatidyltransferase: pgsA (CHH27_12665).
CDP-diacylglycerol + Phosphatidylglycerol => Cardiolipin. Phosphatidylglycerol + CDP-diacylglycerol <=> Cardiolipin + CMP (R02030, EC 2.7.8.41). Catalysed by cardiolipin synthase (CMP-forming): pgsA.
Phosphatidylglycerol => Cardiolipin. 2 Phosphatidylglycerol <=> Cardiolipin + Glycerol (R07390, EC 2.7.8.-). Catalysed by cardiolipin synthase A/B: cls (CHH27_04860).
CDP-diacylglycerol => Phosphatidylcholine. CDP-diacylglycerol + Choline <=> CMP + Phosphatidylcholine (R05794, EC 2.7.8.24). Catalysed by phosphatidylcholine synthase: CHH27_05785.

Other genes on the map
CHH27_16350: alpha/beta hydrolase [K01048; EC 3.1.1.5]

Modules complete in this genome
Phosphatidylcholine (PC) biosynthesis, PE => PC (M00091)
Phosphatidylethanolamine (PE) biosynthesis, PA => PS => PE (M00093)
